Cardiolipin Biosynthesis CL(10:0/16:0/17:0/18:2(9Z,11Z)) (SMP0600012)

Organism: Rattus norvegicus
Category: Metabolite Pathway / Metabolic
Propagated by homology from SMP0178152

Description
Cardiolipin (CL) is an important component of the inner mitochondrial membrane where it constitutes about 20% of the total lipid composition. It is essential for the optimal function of numerous enzymes that are involved in mitochondrial energy metabolism (Wikipedia). Cardiolipin biosynthesis occurs mainly in the mitochondria, but there also exists an alternative synthesis route for CDP-diacylglycerol that takes place in the endoplasmic reticulum. This second route may supplement this pathway. All membrane-localized enzymes are coloured dark green in the image. First, dihydroxyacetone phosphate (or glycerone phosphate) from glycolysis is used by the cytosolic enzyme glycerol-3-phosphate dehydrogenase [NAD(+)] to synthesize sn-glycerol 3-phosphate. Second, the mitochondrial outer membrane enzyme glycerol-3-phosphate acyltransferase esterifies an acyl-group to the sn-1 position of sn-glycerol 3-phosphate to form 1-acyl-sn-glycerol 3-phosphate (lysophosphatidic acid or LPA). Third, the enzyme 1-acyl-sn-glycerol-3-phosphate acyltransferase converts LPA into phosphatidic acid (PA or 1,2-diacyl-sn-glycerol 3-phosphate) by esterifying an acyl-group to the sn-2 position of the glycerol backbone. PA is then transferred to the inner mitochondrial membrane to continue cardiolipin synthesis. Fourth, magnesium-dependent phosphatidate cytidylyltransferase catalyzes the conversion of PA into CDP-diacylglycerol. Fifth, CDP-diacylglycerol--glycerol-3-phosphate 3-phosphatidyltransferase synthesizes phosphatidylglycerophosphate (PGP). Sixth, phosphatidylglycerophosphatase and protein-tyrosine phosphatase dephosphorylates PGP to form phosphatidylglycerol (PG). Last, cardiolipin synthase catalyzes the synthesis of cardiolipin by transferring a phosphatidyl group from a second CDP-diacylglycerol to PG. It requires a divalent metal cation cofactor.

References
PMID 15057822, PMID 22673903, PMID 15489334, PMID 15632090